Gut microbiome atlas model msp_1457: Exchange and demand reactions
Organism: Fenollaria massiliensis (metagenomic species pangenome msp_1457)
117 reactions.

Boundary reactions, boundary, both ways: Cl-; Cu2+; Mg; Ca2+; H2O; Fe2+; fe3; L-Alanine; L-Arginine; L-Asparagine; L-Aspartate; L-Cysteine; L-Glutamate; L-Glutamine; L-Histidine; L-Isoleucine; L-Leucine; L-Lysine; L-Methionine; L-Phenylalanine; L-Threonine; L-Tryptophan; L-Tyrosine; L-Valine; Glycine; L-Proline; Mn2+; Co2+; Folate; H+; Zn2+; L-Serine.

Boundary reactions, boundary, closed by default: Sulfate; NH3; Nitrite; O2; H2S; Amylotriose; Cytidine; Cytosine; D-Alanine; Deoxyguanosine; Deoxyinosine; Deoxyuridine; D-Serine; Glycerol; GSH; Guanine; Homocysteine; L-Inositol; Ornithine; PPi; XAN; 5'-Deoxyadenosine; BET; Calomide; Citrate; Cys-Gly; Maltohexaose; Methanol; N-Acetyl-D-glucosamine; Putrescine; Salicin; Sorbitol; Spermidine; Taurine; Thiamin; TRHL; Ursin; Adenine; Nicotinamide; 4-Hydroxybenzoate; D-Glutamate; Nitrate; N-Acetyl-D-mannosamine; Siroheme; Menaquinone 7; 2-Demethylmenaquinone 8; Menaquinone 8; Ubiquinone-8; Neu5Ac; Nicotinamide ribonucleotide; L-Fucose; Amylose; H2O2; Sulfite.

Boundary reactions, boundary, leaves the system: Biomass; D-Lactate; Formate; Propionate; CO2; Acetate; Succinate; Acetaldehyde; Acetoacetate; Formaldehyde; Fumarate; indol; Isovaleric acid.

Boundary reactions, boundary, enters the system: Phosphate; D-Glucose; Adenosine; AMP; Deoxyadenosine; D-Ribose; Heme; HYXN; Inosine; Maltose; Niacin; Riboflavin; Sucrose; Uracil; Uridine; PAN; D-Fructose; Starch.